Cardiolipin Biosynthesis CL(22:5(7Z,10Z,13Z,16Z,19Z)/20:3(11Z,14Z,17Z)/20:3(11Z,14Z,17Z)/14:0) (SMP0334833)

Organism: Mus musculus
Category: Metabolite Pathway / Metabolic

Summary:
Cardiolipin (CL) is an important component of the inner mitochondrial membrane where it constitutes about 20% of the total lipid composition. It is essential for the optimal function of numerous enzymes that are involved in mitochondrial energy metabolism (Wikipedia). Cardiolipin biosynthesis occurs mainly in the mitochondria, but there also exists an alternative synthesis route for CDP-diacylglycerol that takes place in the endoplasmic reticulum. This second route may supplement this pathway. All membrane-localized enzymes are coloured dark green in the image. First, dihydroxyacetone phosphate (or glycerone phosphate) from glycolysis is used by the cytosolic enzyme glycerol-3-phosphate dehydrogenase [NAD(+)] to synthesize sn-glycerol 3-phosphate. Second, the mitochondrial outer membrane enzyme glycerol-3-phosphate acyltransferase esterifies an acyl-group to the sn-1 position of sn-glycerol 3-phosphate to form 1-acyl-sn-glycerol 3-phosphate (lysophosphatidic acid or LPA). Third, the enzyme 1-acyl-sn-glycerol-3-phosphate acyltransferase converts LPA into phosphatidic acid (PA or 1,2-diacyl-sn-glycerol 3-phosphate) by esterifying an acyl-group to the sn-2 position of the glycerol backbone. PA is then transferred to the inner mitochondrial membrane to continue cardiolipin synthesis. Fourth, magnesium-dependent phosphatidate cytidylyltransferase catalyzes the conversion of PA into CDP-diacylglycerol. Fifth, CDP-diacylglycerol--glycerol-3-phosphate 3-phosphatidyltransferase synthesizes phosphatidylglycerophosphate (PGP). Sixth, phosphatidylglycerophosphatase and protein-tyrosine phosphatase dephosphorylates PGP to form phosphatidylglycerol (PG). Last, cardiolipin synthase catalyzes the synthesis of cardiolipin by transferring a phosphatidyl group from a second CDP-diacylglycerol to PG. It requires a divalent metal cation cofactor.

Proteins:
Glycerol-3-phosphate dehydrogenase [NAD(+)], cytoplasmic (Gpd1, P13707); Glycerol-3-phosphate dehydrogenase [NAD(+)], cytoplasmic (Gpd1, Q5DTS5); 1-Acyl-sn-glycerol-3-phosphate acyltransferase epsilon (Agpat5, Q9D1E8); 1-acyl-sn-glycerol-3-phosphate acyltransferase epsilon (Agpat5, Q8CGN6); Phosphatidate cytidylyltransferase 2 (Cds2, Q99L43); Phosphatidate cytidylyltransferase 2 (Cds2, Q6NSU1); CDP-diacylglycerol--glycerol-3-phosphate 3-phosphatidyltransferase, mitochondrial (Pgs1, Q8BHF7); CDP-diacylglycerol--glycerol-3-phosphate 3-phosphatidyltransferase, mitochondrial (Pgs1, Q8R4R7); Phosphatidylglycerophosphatase and protein-tyrosine phosphatase 1 (Ptpmt1, Q66GT5); Phosphatidylglycerophosphatase and protein-tyrosine phosphatase 1 (Ptpmt1, Q9D622); Glycerol-3-phosphate acyltransferase; Cardiolipin synthase

Genes in the diagram:
Gpam, Crls1

Metabolites:
Clupanodonoyl-CoA; Coenzyme A; Cytidine monophosphate; Cytidine triphosphate; Dihydroxyacetone phosphate; Eicosatrienoyl-CoA; Glycerol 3-phosphate; Hydrogen Ion; LysoPA(22:5(7Z,10Z,13Z,16Z,19Z)/0:0); NAD; NADH; PG(16:0/16:0); Phosphate; Pyrophosphate; Water

Reactions among these elements:
1. Dihydroxyacetone phosphate + NADH => Glycerol 3-phosphate + NAD; catalysed by Glycerol-3-phosphate dehydrogenase [NAD(+)], cytoplasmic (Gpd1)
2. Clupanodonoyl-CoA + Glycerol 3-phosphate => Coenzyme A + LysoPA(22:5(7Z,10Z,13Z,16Z,19Z)/0:0); catalysed by Glycerol-3-phosphate acyltransferase (Gpam)

References:
PMID 3027100, PMID 3755721, PMID 3015943, PMID 1721057, PMID 16682971, PMID 16141072